A KEGG organism pathway
Organism: Pseudoalteromonas sp. MM1 (Prokaryotes > Bacteria > other Gammaproteobacteria > Pseudoalteromonas) (part 3 of 8)
Derived from the reference map by orthology, which does not show that the pathway is active here.

## Reaction sequence 19
1) Phosphoenolpyruvate + D-Erythrose 4-phosphate <=> 2-Dehydro-3-deoxy-D-arabino-heptonate 7-phosphate. Phosphoenolpyruvate + D-Erythrose 4-phosphate + H2O <=> 2-Dehydro-3-deoxy-D-arabino-heptonate 7-phosphate + Orthophosphate (R01826, EC 2.5.1.54). Catalysed by 3-deoxy-7-phosphoheptulonate synthase: PspMM1_37980.
2) 2-Dehydro-3-deoxy-D-arabino-heptonate 7-phosphate <=> 3-Dehydroquinate. 2-Dehydro-3-deoxy-D-arabino-heptonate 7-phosphate <=> 3-Dehydroquinate + Orthophosphate (R03083, EC 4.2.3.4). Catalysed by 3-dehydroquinate synthase: aroB (PspMM1_03290).
3) 3-Dehydroquinate <=> 3-Dehydroshikimate. 3-Dehydroquinate <=> 3-Dehydroshikimate + H2O (R03084, EC 4.2.1.10). Catalysed by 3-dehydroquinate dehydratase II: aroQ (PspMM1_29290).
4) 3-Dehydroshikimate <=> Shikimate. Shikimate + NADP+ <=> 3-Dehydroshikimate + NADPH + H+ (R02413, EC 1.1.1.25). Catalysed by shikimate dehydrogenase: aroE (PspMM1_00310).
5) Shikimate <=> Shikimate 3-phosphate. ATP + Shikimate <=> ADP + Shikimate 3-phosphate (R02412, EC 2.7.1.71). Catalysed by shikimate kinase: aroK (PspMM1_03280).
6) Shikimate 3-phosphate <=> 5-O-(1-Carboxyvinyl)-3-phosphoshikimate. Phosphoenolpyruvate + Shikimate 3-phosphate <=> Orthophosphate + 5-O-(1-Carboxyvinyl)-3-phosphoshikimate (R03460, EC 2.5.1.19). Catalysed by 3-phosphoshikimate 1-carboxyvinyltransferase: aroA (PspMM1_15150).
7) 5-O-(1-Carboxyvinyl)-3-phosphoshikimate <=> Chorismate. 5-O-(1-Carboxyvinyl)-3-phosphoshikimate <=> Chorismate + Orthophosphate (R01714, EC 4.2.3.5). Catalysed by chorismate synthase: aroC (PspMM1_10470).

## Reaction sequence 20
1) D-Erythrose 4-phosphate <=> 4-Phospho-D-erythronate. D-Erythrose 4-phosphate + NAD+ + H2O <=> 4-Phospho-D-erythronate + NADH + H+ (R01825, EC 1.2.1.72). Catalysed by D-erythrose 4-phosphate dehydrogenase: epd (PspMM1_25510).
2) 4-Phospho-D-erythronate <=> 2-Oxo-3-hydroxy-4-phosphobutanoate. 4-Phospho-D-erythronate + NAD+ <=> 2-Oxo-3-hydroxy-4-phosphobutanoate + NADH + H+ (R04210, EC 1.1.1.290). Catalysed by erythronate-4-phosphate dehydrogenase: pdxB (PspMM1_22480).
3) 2-Oxo-3-hydroxy-4-phosphobutanoate <=> O-Phospho-4-hydroxy-L-threonine. O-Phospho-4-hydroxy-L-threonine + 2-Oxoglutarate <=> 2-Oxo-3-hydroxy-4-phosphobutanoate + L-Glutamate (R05085, EC 2.6.1.52). Catalysed by phosphoserine aminotransferase: serC (PspMM1_15140).
4) O-Phospho-4-hydroxy-L-threonine <=> 2-Amino-3-oxo-4-phosphonooxybutyrate. O-Phospho-4-hydroxy-L-threonine + NAD+ <=> 2-Amino-3-oxo-4-phosphonooxybutyrate + NADH + H+ (R05681, EC 1.1.1.262). Catalysed by 4-hydroxythreonine-4-phosphate dehydrogenase: pdxA (PspMM1_05230).
5) 2-Amino-3-oxo-4-phosphonooxybutyrate <=> 3-Amino-2-oxopropyl phosphate. 2-Amino-3-oxo-4-phosphonooxybutyrate <=> 3-Amino-2-oxopropyl phosphate + CO2 (R07406, EC 1.1.1.262). Catalysed by 4-hydroxythreonine-4-phosphate dehydrogenase: pdxA.
6) 3-Amino-2-oxopropyl phosphate <=> Pyridoxine phosphate. 3-Amino-2-oxopropyl phosphate + 1-Deoxy-D-xylulose 5-phosphate <=> Pyridoxine phosphate + Orthophosphate + 2 H2O (R05838, EC 2.6.99.2). Catalysed by pyridoxine 5-phosphate synthase: pdxJ (PspMM1_24060).
7) Pyridoxine phosphate <=> Pyridoxal phosphate. Pyridoxine phosphate + Oxygen <=> Hydrogen peroxide + Pyridoxal phosphate (R00278, EC 1.4.3.5). Catalysed by pyridoxamine 5'-phosphate oxidase: pdxH (PspMM1_24870).

## Reaction sequence 21
1) D-Fructose 6-phosphate <=> D-Glucosamine 6-phosphate. L-Glutamine + D-Fructose 6-phosphate <=> L-Glutamate + D-Glucosamine 6-phosphate (R00768, EC 2.6.1.16). Catalysed by glutamine---fructose-6-phosphate transaminase (isomerizing): glmS (PspMM1_32180).
2) D-Glucosamine 6-phosphate <=> alpha-D-Glucosamine 1-phosphate. alpha-D-Glucosamine 1-phosphate <=> D-Glucosamine 6-phosphate (R02060, EC 5.4.2.10). Catalysed by phosphoglucosamine mutase: glmM (PspMM1_09890).
3) alpha-D-Glucosamine 1-phosphate <=> N-Acetyl-alpha-D-glucosamine 1-phosphate. Acetyl-CoA + alpha-D-Glucosamine 1-phosphate <=> CoA + N-Acetyl-alpha-D-glucosamine 1-phosphate (R05332, EC 2.3.1.157). Catalysed by bifunctional UDP-N-acetylglucosamine pyrophosphorylase / glucosamine-1-phosphate N-acetyltransferase: glmU (PspMM1_32220).
4) N-Acetyl-alpha-D-glucosamine 1-phosphate <=> UDP-N-acetyl-alpha-D-glucosamine. UTP + N-Acetyl-alpha-D-glucosamine 1-phosphate <=> Diphosphate + UDP-N-acetyl-alpha-D-glucosamine (R00416, EC 2.7.7.23). Catalysed by bifunctional UDP-N-acetylglucosamine pyrophosphorylase / glucosamine-1-phosphate N-acetyltransferase: glmU.
5) UDP-N-acetyl-alpha-D-glucosamine <=> UDP-N-acetyl-3-(1-carboxyvinyl)-D-glucosamine. Phosphoenolpyruvate + UDP-N-acetyl-alpha-D-glucosamine <=> UDP-N-acetyl-3-(1-carboxyvinyl)-D-glucosamine + Orthophosphate (R00660, EC 2.5.1.7). Catalysed by UDP-N-acetylglucosamine 1-carboxyvinyltransferase: murA (PspMM1_27360).
6) UDP-N-acetyl-3-(1-carboxyvinyl)-D-glucosamine <=> UDP-N-acetylmuramate. UDP-N-acetylmuramate + NAD+ <=> UDP-N-acetyl-3-(1-carboxyvinyl)-D-glucosamine + NADH + H+ (R03191, EC 1.3.1.98). Catalysed by UDP-N-acetylmuramate dehydrogenase: murB (PspMM1_31070). Alternatively: UDP-N-acetylmuramate + NADP+ <=> UDP-N-acetyl-3-(1-carboxyvinyl)-D-glucosamine + NADPH + H+ (R03192, EC 1.3.1.98). Catalysed by UDP-N-acetylmuramate dehydrogenase: murB.

## Reaction sequence 22
1) UDP-N-acetyl-alpha-D-glucosamine <=> UDP-2-acetamido-2,6-dideoxy-beta-L-arabino-hexos-4-ulose. UDP-N-acetyl-alpha-D-glucosamine <=> UDP-2-acetamido-2,6-dideoxy-beta-L-arabino-hexos-4-ulose + H2O (R09697, EC 4.2.1.115). Catalysed by UDP-N-acetylglucosamine 4,6-dehydratase: PspMM1_04570.
2) UDP-2-acetamido-2,6-dideoxy-beta-L-arabino-hexos-4-ulose <=> UDP-4-amino-4,6-dideoxy-N-acetyl-beta-L-idosamine. UDP-2-acetamido-2,6-dideoxy-beta-L-arabino-hexos-4-ulose + L-Glutamate <=> UDP-4-amino-4,6-dideoxy-N-acetyl-beta-L-idosamine + 2-Oxoglutarate (R12606, EC 2.6.1.-). Catalysed by UDP-4-amino-4,6-dideoxy-N-acetyl-beta-L-idosamine transaminase / UDP-N-acetylbacillosamine transaminase: PspMM1_04580.
3) UDP-4-amino-4,6-dideoxy-N-acetyl-beta-L-idosamine <=> UDP-2,4-diacetamido-2,4,6-trideoxy-beta-L-idose. UDP-4-amino-4,6-dideoxy-N-acetyl-beta-L-idosamine + Acetyl-CoA <=> UDP-2,4-diacetamido-2,4,6-trideoxy-beta-L-idose + CoA (R12561, EC 2.3.1.-). Catalysed by UDP-4-amino-4,6-dideoxy-N-acetyl-beta-L-idosamine acetyltransferase: pglB (PspMM1_04610).
4) UDP-2,4-diacetamido-2,4,6-trideoxy-beta-L-idose <=> UDP-2,4-diacetamido-2,4,6-trideoxy-beta-L-gulose (R12563, EC 5.1.3.-). Catalysed by UDP-2,4-diacetamido-2,4,6-trideoxy-beta-L-idose 2-epimerase: PspMM1_04590.
5) UDP-2,4-diacetamido-2,4,6-trideoxy-beta-L-gulose <=> 2,4-Diacetamido-2,4,6-trideoxy-beta-L-gulose. UDP-2,4-diacetamido-2,4,6-trideoxy-beta-L-gulose + H2O <=> 2,4-Diacetamido-2,4,6-trideoxy-beta-L-gulose + UDP (R12564, EC 3.6.1.-). Catalysed by UDP-2,4-diacetamido-2,4,6-trideoxy-beta-L-gulopyranose hydrolase / UDP-2-acetamido-4-(D-alanylamino)-2,4,6-trideoxy-alpha-D-mannopyranose hydrolase: PspMM1_04620.
6) 2,4-Diacetamido-2,4,6-trideoxy-beta-L-gulose <=> 5,7-Diacetamido-3,5,7,9-tetradeoxy-L-glycero-D-galacto-non-2-ulosonic acid. 2,4-Diacetamido-2,4,6-trideoxy-beta-L-gulose + Phosphoenolpyruvate + H2O <=> 5,7-Diacetamido-3,5,7,9-tetradeoxy-L-glycero-D-galacto-non-2-ulosonic acid + Orthophosphate (R12565, EC 2.5.1.-). Catalysed by 2,4-diacetamido-2,4,6-trideoxy-beta-L-gulose transferase: neuB (PspMM1_04600).
7) 5,7-Diacetamido-3,5,7,9-tetradeoxy-L-glycero-D-galacto-non-2-ulosonic acid <=> CMP-5,7-diacetamido-3,5,7,9-tetradeoxy-L-glycero-D-galacto-non-2-ulosonic acid. CTP + 5,7-Diacetamido-3,5,7,9-tetradeoxy-L-glycero-D-galacto-non-2-ulosonic acid <=> CMP-5,7-diacetamido-3,5,7,9-tetradeoxy-L-glycero-D-galacto-non-2-ulosonic acid + Diphosphate (R12568, EC 2.7.7.-). Catalysed by N,N'-diacetyl-8-epilegionaminate cytidylyltransferase: neuA (PspMM1_04640).

## Reaction sequence 23
1) Chorismate <=> Anthranilate. Chorismate + Ammonia <=> Anthranilate + Pyruvate + H2O (R00985, EC 4.1.3.27). Catalysed by anthranilate synthase component I: trpE (PspMM1_18800); anthranilate synthase component II: trpG (PspMM1_02290), PspMM1_18810. Alternatively: Chorismate + L-Glutamine <=> Anthranilate + Pyruvate + L-Glutamate (R00986, EC 4.1.3.27). Catalysed by anthranilate synthase component I: trpE; anthranilate synthase component II: trpG, PspMM1_18810.
2) Anthranilate <=> N-(5-Phospho-D-ribosyl)anthranilate. N-(5-Phospho-D-ribosyl)anthranilate + Diphosphate <=> Anthranilate + 5-Phospho-alpha-D-ribose 1-diphosphate (R01073, EC 2.4.2.18). Catalysed by anthranilate phosphoribosyltransferase: trpD (PspMM1_18820).
3) N-(5-Phospho-D-ribosyl)anthranilate <=> 1-(2-Carboxyphenylamino)-1-deoxy-D-ribulose 5-phosphate (R03509, EC 5.3.1.24). Catalysed by indole-3-glycerol phosphate synthase / phosphoribosylanthranilate isomerase: trpC (PspMM1_18830).
4) 1-(2-Carboxyphenylamino)-1-deoxy-D-ribulose 5-phosphate <=> Indoleglycerol phosphate. 1-(2-Carboxyphenylamino)-1-deoxy-D-ribulose 5-phosphate <=> Indoleglycerol phosphate + CO2 + H2O (R03508, EC 4.1.1.48). Catalysed by indole-3-glycerol phosphate synthase / phosphoribosylanthranilate isomerase: trpC.
5) Indoleglycerol phosphate <=> L-Tryptophan. L-Serine + Indoleglycerol phosphate <=> L-Tryptophan + D-Glyceraldehyde 3-phosphate + H2O (R02722, EC 4.2.1.20). Catalysed by tryptophan synthase alpha chain: trpA (PspMM1_18850); tryptophan synthase beta chain: trpB (PspMM1_18840).

## Reaction sequence 24
1) Acetyl-CoA + Oxaloacetate <=> Citrate. Reaction R00351 (gltA, prpC), as in step 1 of reaction sequence 3.
2) Citrate <=> cis-Aconitate. Reaction R01325 (PspMM1_02020, PspMM1_01750), as in step 2 of reaction sequence 3.
3) cis-Aconitate <=> Isocitrate. Reaction R01900 (PspMM1_02020, PspMM1_01750), as in step 2 of reaction sequence 3.
4) Isocitrate <=> Glyoxylate. Isocitrate <=> Succinate + Glyoxylate (R00479, EC 4.1.3.1). Catalysed by isocitrate/methylisocitrate lyase: PspMM1_39260.
5) Acetyl-CoA + Glyoxylate <=> (S)-Malate. (S)-Malate + CoA <=> Acetyl-CoA + H2O + Glyoxylate (R00472, EC 2.3.3.9). Catalysed by malate synthase: glcB (PspMM1_39250).
6) (S)-Malate <=> Oxaloacetate. Reaction R00342 (mdh), as in step 10 of reaction sequence 3.

## Reaction sequence 25 (genes listed for only part of it)
1) AMP <=> IMP. Reaction R00181. No gene is listed for this step.
2) IMP <=> Inosine. IMP + H2O <=> Inosine + Orthophosphate (R01126, EC 3.1.3.5, 3.1.3.-). Catalysed by 5'/3'-nucleotidase: surE (PspMM1_24590); 5'-nucleotidase / UDP-sugar diphosphatase: PspMM1_23010, ushA (PspMM1_35540); GMP/IMP 5'-nucleotidase: PspMM1_01340.
3) From the substrate of step 1: AMP <=> Adenosine. AMP + H2O <=> Adenosine + Orthophosphate (R00183, EC 3.1.3.5). Catalysed by 5'/3'-nucleotidase: surE; 5'-nucleotidase / UDP-sugar diphosphatase: PspMM1_23010, ushA.
4) Adenosine <=> Inosine. Adenosine + H2O <=> Inosine + Ammonia (R01560, EC 3.5.4.4). Catalysed by adenosine deaminase: add (PspMM1_01080); purine-nucleoside/S-methyl-5'-thioadenosine phosphorylase / adenosine deaminase: PspMM1_10060.
5) Inosine <=> Hypoxanthine. Inosine + Orthophosphate <=> Hypoxanthine + alpha-D-Ribose 1-phosphate (R01863, EC 2.4.2.1). Catalysed by purine-nucleoside phosphorylase: deoD-2 (PspMM1_39360); purine-nucleoside/S-methyl-5'-thioadenosine phosphorylase / adenosine deaminase: PspMM1_10060; purine/pyrimidine-nucleoside phosphorylase: PspMM1_24740.
6) Hypoxanthine <=> Xanthine. Hypoxanthine + NAD+ + H2O <=> Xanthine + NADH + H+ (R01768, EC 1.17.1.4). Catalysed by xanthine dehydrogenase small subunit: xdhA (PspMM1_33920); xanthine dehydrogenase large subunit: xdhB (PspMM1_33910).
7) Xanthine <=> Urate. Xanthine + NAD+ + H2O <=> Urate + NADH + H+ (R02103, EC 1.17.1.4). Catalysed by xanthine dehydrogenase small subunit: xdhA; xanthine dehydrogenase large subunit: xdhB.

## Reaction sequence 26
1) L-Glutamate <=> N-Acetyl-L-glutamate. Acetyl-CoA + L-Glutamate <=> CoA + N-Acetyl-L-glutamate (R00259, EC 2.3.1.1). Catalysed by argininosuccinate lyase / amino-acid N-acetyltransferase: argH (PspMM1_08200).
2) N-Acetyl-L-glutamate <=> N-Acetyl-L-glutamate 5-phosphate. ATP + N-Acetyl-L-glutamate <=> ADP + N-Acetyl-L-glutamate 5-phosphate (R02649, EC 2.7.2.8). Catalysed by acetylglutamate kinase: argB (PspMM1_08170).
3) N-Acetyl-L-glutamate 5-phosphate <=> N-Acetyl-L-glutamate 5-semialdehyde. N-Acetyl-L-glutamate 5-semialdehyde + Orthophosphate + NADP+ <=> N-Acetyl-L-glutamate 5-phosphate + NADPH + H+ (R03443, EC 1.2.1.38). Catalysed by N-acetyl-gamma-glutamyl-phosphate reductase: argC (PspMM1_08160).
4) N-Acetyl-L-glutamate 5-semialdehyde <=> N-Acetylornithine. N-Acetylornithine + 2-Oxoglutarate <=> N-Acetyl-L-glutamate 5-semialdehyde + L-Glutamate (R02283, EC 2.6.1.11). Catalysed by acetylornithine/N-succinyldiaminopimelate aminotransferase: argD_1, argD_2.
5) N-Acetylornithine <=> L-Ornithine. N-Acetylornithine + H2O <=> Acetate + L-Ornithine (R00669, EC 3.5.1.16). Catalysed by acetylornithine deacetylase: argE (PspMM1_08150).

## Reaction sequence 27
1) IMP <=> Xanthosine 5'-phosphate. IMP + NAD+ + H2O <=> Xanthosine 5'-phosphate + NADH + H+ (R01130, EC 1.1.1.205). Catalysed by IMP dehydrogenase: guaB (PspMM1_24950).
2) Xanthosine 5'-phosphate <=> GMP. ATP + Xanthosine 5'-phosphate + Ammonia <=> AMP + Diphosphate + GMP (R01230, EC 6.3.5.2). Catalysed by GMP synthase (glutamine-hydrolysing): guaA_2 (PspMM1_24940). Alternatively: ATP + Xanthosine 5'-phosphate + L-Glutamine + H2O <=> AMP + Diphosphate + GMP + L-Glutamate (R01231, EC 6.3.5.2). Catalysed by GMP synthase (glutamine-hydrolysing): guaA_2.
3) GMP <=> GDP. ATP + GMP <=> ADP + GDP (R00332, EC 2.7.4.8). Catalysed by guanylate kinase: gmk (PspMM1_29820).
4) GDP <=> GTP. ATP + GDP <=> ADP + GTP (R00330, EC 2.7.4.6). Catalysed by nucleoside-diphosphate kinase: ndk.

## Reaction sequence 28
1) UMP <=> UDP. ATP + UMP <=> ADP + UDP (R00158, EC 2.7.4.22). Catalysed by uridylate kinase: pyrH (PspMM1_22060).
2) UDP <=> UTP. ATP + UDP <=> ADP + UTP (R00156, EC 2.7.4.6). Catalysed by nucleoside-diphosphate kinase: ndk.
3) UTP <=> CTP. ATP + UTP + Ammonia <=> ADP + Orthophosphate + CTP (R00571, EC 6.3.4.2). Catalysed by CTP synthase: pyrG (PspMM1_24000). Alternatively: ATP + UTP + L-Glutamine + H2O <=> ADP + Orthophosphate + CTP + L-Glutamate (R00573, EC 6.3.4.2). Catalysed by CTP synthase: pyrG.
4) CTP <=> CDP. ATP + CDP <=> ADP + CTP (R00570, EC 2.7.4.6). Catalysed by nucleoside-diphosphate kinase: ndk.

## Reaction sequence 29
1) L-Aspartate <=> Iminoaspartate. L-Aspartate + Oxygen <=> Iminoaspartate + Hydrogen peroxide (R00481, EC 1.4.3.16). Catalysed by L-aspartate oxidase: nadB (PspMM1_24160).
2) Iminoaspartate <=> Quinolinate. Quinolinate + 2 H2O + Orthophosphate <=> Iminoaspartate + Glycerone phosphate (R04292, EC 2.5.1.72). Catalysed by quinolinate synthase: nadA (PspMM1_12740).
3) Quinolinate <=> Nicotinate D-ribonucleotide. Nicotinate D-ribonucleotide + Diphosphate + CO2 <=> Quinolinate + 5-Phospho-alpha-D-ribose 1-diphosphate (R03348, EC 2.4.2.19). Catalysed by nicotinate-nucleotide pyrophosphorylase (carboxylating): nadC (PspMM1_28130).
4) Nicotinate D-ribonucleotide <=> Deamino-NAD+. ATP + Nicotinate D-ribonucleotide <=> Diphosphate + Deamino-NAD+ (R03005, EC 2.7.7.18). Catalysed by nicotinate-nucleotide adenylyltransferase: nadD (PspMM1_11110).
5) Deamino-NAD+ <=> NAD+. ATP + Deamino-NAD+ + Ammonia <=> AMP + Diphosphate + NAD+ (R00189, EC 6.3.1.5). Catalysed by NAD+ synthase: nadE (PspMM1_00770).

## Reaction sequence 30
1) Pantothenate <=> D-4'-Phosphopantothenate. ATP + Pantothenate <=> ADP + D-4'-Phosphopantothenate (R03018, EC 2.7.1.33). Catalysed by type III pantothenate kinase: PspMM1_31050.
2) D-4'-Phosphopantothenate <=> (R)-4'-Phosphopantothenoyl-L-cysteine. CTP + D-4'-Phosphopantothenate + L-Cysteine <=> CMP + Diphosphate + (R)-4'-Phosphopantothenoyl-L-cysteine (R04231, EC 6.3.2.5). Catalysed by phosphopantothenoylcysteine decarboxylase / phosphopantothenate---cysteine ligase: coaBC (PspMM1_27750).
3) (R)-4'-Phosphopantothenoyl-L-cysteine <=> Pantetheine 4'-phosphate. (R)-4'-Phosphopantothenoyl-L-cysteine <=> Pantetheine 4'-phosphate + CO2 (R03269, EC 4.1.1.36). Catalysed by phosphopantothenoylcysteine decarboxylase / phosphopantothenate---cysteine ligase: coaBC.
4) Pantetheine 4'-phosphate <=> Dephospho-CoA. ATP + Pantetheine 4'-phosphate <=> Diphosphate + Dephospho-CoA (R03035, EC 2.7.7.3). Catalysed by pantetheine-phosphate adenylyltransferase: coaD (PspMM1_08280).
5) Dephospho-CoA <=> CoA. ATP + Dephospho-CoA <=> ADP + CoA (R00130, EC 2.7.1.24). Catalysed by dephospho-CoA kinase: coaE (PspMM1_28170).

## Reaction sequence 31
1) Pimeloyl-[acyl-carrier protein] <=> 8-Amino-7-oxononanoate. Pimeloyl-[acyl-carrier protein] + L-Alanine <=> 8-Amino-7-oxononanoate + Acyl-carrier protein + CO2 (R10124, EC 2.3.1.47). Catalysed by 8-amino-7-oxononanoate synthase: bioF (PspMM1_16590).
2) New starting compound: Pimeloyl-CoA <=> 8-Amino-7-oxononanoate. Pimeloyl-CoA + L-Alanine <=> 8-Amino-7-oxononanoate + CoA + CO2 (R03210, EC 2.3.1.47). Catalysed by 8-amino-7-oxononanoate synthase: bioF.
3) 8-Amino-7-oxononanoate <=> 7,8-Diaminononanoate. S-Adenosyl-L-methionine + 8-Amino-7-oxononanoate <=> S-Adenosyl-4-methylthio-2-oxobutanoate + 7,8-Diaminononanoate (R03231, EC 2.6.1.62). Catalysed by adenosylmethionine---8-amino-7-oxononanoate aminotransferase: bioA (PspMM1_16610).
4) 7,8-Diaminononanoate <=> Dethiobiotin. ATP + 7,8-Diaminononanoate + CO2 <=> ADP + Orthophosphate + Dethiobiotin (R03182, EC 6.3.3.3). Catalysed by dethiobiotin synthetase: bioD (PspMM1_16570).
5) Dethiobiotin <=> Biotin. Dethiobiotin + Sulfur donor + 2 S-Adenosyl-L-methionine + 2 e- + 2 H+ <=> Biotin + 2 L-Methionine + 2 5'-Deoxyadenosine (R01078, EC 2.8.1.6). Catalysed by biotin synthase: bioB (PspMM1_16600).

## Reaction sequence 32
1) GTP <=> (8S)-3',8-Cyclo-7,8-dihydroguanosine 5'-triphosphate. GTP + S-Adenosyl-L-methionine + Reduced acceptor <=> (8S)-3',8-Cyclo-7,8-dihydroguanosine 5'-triphosphate + 5'-Deoxyadenosine + L-Methionine + Acceptor (R09394, EC 4.1.99.22). Catalysed by GTP 3',8-cyclase: moaA_1 (PspMM1_13900), moaA_2 (PspMM1_35800).
2) (8S)-3',8-Cyclo-7,8-dihydroguanosine 5'-triphosphate <=> Precursor Z. (8S)-3',8-Cyclo-7,8-dihydroguanosine 5'-triphosphate + H2O <=> Precursor Z + Diphosphate (R11372, EC 4.6.1.17). Catalysed by cyclic pyranopterin monophosphate synthase: moaC (PspMM1_13930).
3) Precursor Z <=> Molybdopterin. Precursor Z + 2 Thiocarboxy-[sulfur-carrier protein] <=> Molybdopterin + 2 Sulfur-carrier protein (R09395, EC 2.8.1.12). Catalysed by molybdopterin synthase catalytic subunit: moaE (PspMM1_13950).
4) Molybdopterin <=> Adenylated molybdopterin. ATP + Molybdopterin <=> Diphosphate + Adenylated molybdopterin (R09726, EC 2.7.7.75). Catalysed by molybdopterin adenylyltransferase: PspMM1_13920.
5) Adenylated molybdopterin <=> Molybdoenzyme molybdenum cofactor. Adenylated molybdopterin + Molybdate <=> Molybdoenzyme molybdenum cofactor + AMP + H2O (R09735, EC 2.10.1.1). Catalysed by molybdopterin molybdotransferase: PspMM1_13800.

## Reaction sequence 33
1) IMP <=> N6-(1,2-Dicarboxyethyl)-AMP. GTP + IMP + L-Aspartate <=> GDP + Orthophosphate + N6-(1,2-Dicarboxyethyl)-AMP (R01135, EC 6.3.4.4). Catalysed by adenylosuccinate synthase: purA (PspMM1_29180).
2) N6-(1,2-Dicarboxyethyl)-AMP <=> AMP. N6-(1,2-Dicarboxyethyl)-AMP <=> Fumarate + AMP (R01083, EC 4.3.2.2). Catalysed by adenylosuccinate lyase: PspMM1_17460.
3) AMP <=> ADP. ATP + AMP <=> 2 ADP (R00127, EC 2.7.4.3). Catalysed by adenylate kinase: adk (PspMM1_20050).
4) ADP <=> ATP. ATP + NDP <=> ADP + Nucleoside triphosphate (R00331, EC 2.7.4.6). Catalysed by nucleoside-diphosphate kinase: ndk.

## Reaction sequence 34
1) L-Arginine <=> Agmatine. L-Arginine <=> Agmatine + CO2 (R00566, EC 4.1.1.19). Catalysed by arginine decarboxylase: speA_1 (PspMM1_21340), speA_2 (PspMM1_30270).
2) Agmatine <=> Putrescine. Agmatine + H2O <=> Putrescine + Urea (R01157, EC 3.5.3.11). Catalysed by agmatinase: speB (PspMM1_21330), PspMM1_35300.
3) New starting compound: S-Adenosyl-L-methionine <=> S-Adenosylmethioninamine. S-Adenosyl-L-methionine + H+ <=> S-Adenosylmethioninamine + CO2 (R00178, EC 4.1.1.50). Catalysed by S-adenosylmethionine decarboxylase: speD (PspMM1_02360).
4) S-Adenosylmethioninamine + Putrescine <=> Spermidine. S-Adenosylmethioninamine + Putrescine <=> 5'-Methylthioadenosine + Spermidine (R01920, EC 2.5.1.16). Catalysed by spermidine synthase: speE_1 (PspMM1_00390), PspMM1_01920, speE_2 (PspMM1_30280), PspMM1_38830.

## Reaction sequence 35
1) D-Ribulose 5-phosphate <=> D-Arabinose 5-phosphate. D-Arabinose 5-phosphate <=> D-Ribulose 5-phosphate (R01530, EC 5.3.1.13). Catalysed by arabinose-5-phosphate isomerase: kdsD (PspMM1_27440).
2) D-Arabinose 5-phosphate <=> 3-Deoxy-D-manno-octulosonate 8-phosphate. 3-Deoxy-D-manno-octulosonate 8-phosphate + Orthophosphate <=> Phosphoenolpyruvate + D-Arabinose 5-phosphate + H2O (R03254, EC 2.5.1.55). Catalysed by 2-dehydro-3-deoxyphosphooctonate aldolase (KDO 8-P synthase): kdsA (PspMM1_21480).
3) 3-Deoxy-D-manno-octulosonate 8-phosphate <=> 3-Deoxy-D-manno-octulosonate. 3-Deoxy-D-manno-octulosonate 8-phosphate + H2O <=> 3-Deoxy-D-manno-octulosonate + Orthophosphate (R03350, EC 3.1.3.45). Catalysed by 3-deoxy-D-manno-octulosonate 8-phosphate phosphatase (KDO 8-P phosphatase): kdsC (PspMM1_27450).
4) 3-Deoxy-D-manno-octulosonate <=> CMP-3-deoxy-D-manno-octulosonate. CTP + 3-Deoxy-D-manno-octulosonate <=> Diphosphate + CMP-3-deoxy-D-manno-octulosonate (R03351, EC 2.7.7.38). Catalysed by 3-deoxy-manno-octulosonate cytidylyltransferase (CMP-KDO synthetase): kdsB (PspMM1_17110).

## Reaction sequence 36 (genes listed for only part of it)
1) L-Histidine <=> Urocanate. L-Histidine <=> Urocanate + Ammonia (R01168, EC 4.3.1.3). Catalysed by histidine ammonia-lyase: hutH (PspMM1_03020), PspMM1_36330.
2) Urocanate <=> 4-Imidazolone-5-propanoate. 4-Imidazolone-5-propanoate <=> Urocanate + H2O (R02914, EC 4.2.1.49). Catalysed by urocanate hydratase: hutU (PspMM1_03030).
3) 4-Imidazolone-5-propanoate <=> N-Formimino-L-glutamate. 4-Imidazolone-5-propanoate + H2O <=> N-Formimino-L-glutamate (R02288, EC 3.5.2.7). Catalysed by imidazolonepropionase: hutI (PspMM1_03050).
4) N-Formimino-L-glutamate <=> N-Formyl-L-glutamate. Reaction R02286. No gene is listed for this step.
5) N-Formyl-L-glutamate <=> L-Glutamate. Reaction R00525. No gene is listed for this step.
  Alternative to steps 4-5: N-Formimino-L-glutamate <=> L-Glutamate. N-Formimino-L-glutamate + H2O <=> L-Glutamate + Formamide (R02285, EC 3.5.3.8). Catalysed by formiminoglutamase: hutG (PspMM1_03070).

## Reaction sequence 37
1) beta-D-Glucose 6-phosphate <=> D-Glucono-1,5-lactone 6-phosphate. Reaction R02736 (zwf), as in step 1 of reaction sequence 5.
2) D-Glucono-1,5-lactone 6-phosphate <=> 6-Phospho-D-gluconate. Reaction R02035 (pgl, PspMM1_18050), as in step 2 of reaction sequence 5.
3) 6-Phospho-D-gluconate <=> 2-Dehydro-3-deoxy-6-phospho-D-gluconate. 6-Phospho-D-gluconate <=> 2-Dehydro-3-deoxy-6-phospho-D-gluconate + H2O (R02036, EC 4.2.1.12). Catalysed by phosphogluconate dehydratase: edd (PspMM1_14460).
4) 2-Dehydro-3-deoxy-6-phospho-D-gluconate <=> D-Glyceraldehyde 3-phosphate + Pyruvate (R05605, EC 4.1.2.14). Catalysed by 2-dehydro-3-deoxyphosphogluconate aldolase / (4S)-4-hydroxy-2-oxoglutarate aldolase: kgdA (PspMM1_13990), PspMM1_14470, kdgA (PspMM1_18370), eda (PspMM1_21140).

## Reaction sequence 38
1) Sulfate <=> Adenylyl sulfate. ATP + Sulfate <=> Diphosphate + Adenylyl sulfate (R00529, EC 2.7.7.4). Catalysed by sulfate adenylyltransferase subunit 1: cysN (PspMM1_02430); sulfate adenylyltransferase subunit 2: cysD (PspMM1_02440).
2) Adenylyl sulfate <=> 3'-Phosphoadenylyl sulfate. ATP + Adenylyl sulfate <=> ADP + 3'-Phosphoadenylyl sulfate (R00509, EC 2.7.1.25). Catalysed by adenylylsulfate kinase: cysC (PspMM1_02410).
3) 3'-Phosphoadenylyl sulfate <=> Sulfite. Thioredoxin + 3'-Phosphoadenylyl sulfate <=> Thioredoxin disulfide + Sulfite + Adenosine 3',5'-bisphosphate (R02021, EC 1.8.4.8). Catalysed by phosphoadenosine phosphosulfate reductase: cysH (PspMM1_01730).
4) Sulfite <=> Hydrogen sulfide. Hydrogen sulfide + 3 NADP+ + 3 H2O <=> Sulfite + 3 NADPH + 3 H+ (R00858, EC 1.8.1.2). Catalysed by sulfite reductase (NADPH) flavoprotein alpha-component: PspMM1_01710; sulfite reductase (NADPH) hemoprotein beta-component: cysI (PspMM1_01720).

## Reaction sequence 39
1) Glycine + Lipoylprotein <=> [Protein]-S8-aminomethyldihydrolipoyllysine + CO2 (R03425, EC 1.4.4.2). Catalysed by glycine cleavage system P protein (glycine dehydrogenase): gcvP (PspMM1_26570).
2) [Protein]-S8-aminomethyldihydrolipoyllysine + Tetrahydrofolate <=> Dihydrolipoylprotein + 5,10-Methylenetetrahydrofolate + Ammonia (R04125, EC 2.1.2.10). Catalysed by glycine cleavage system T protein (aminomethyltransferase): gcvT (PspMM1_26590).
3) Dihydrolipoylprotein <=> Lipoylprotein. Dihydrolipoylprotein + NAD+ <=> Lipoylprotein + NADH + H+ (R03815, EC 1.8.1.4). Catalysed by dihydrolipoyl dehydrogenase: PspMM1_23840, lpdA.
4) From the substrate of step 2: Glycine + Tetrahydrofolate <=> Ammonia + 5,10-Methylenetetrahydrofolate. Glycine + Tetrahydrofolate + NAD+ <=> 5,10-Methylenetetrahydrofolate + Ammonia + CO2 + NADH + H+ (R01221, EC 1.4.1.27). Catalysed by glycine cleavage system P protein (glycine dehydrogenase): gcvP; dihydrolipoyl dehydrogenase: PspMM1_23840, lpdA; glycine cleavage system T protein (aminomethyltransferase): gcvT; glycine cleavage system H protein: gcvH (PspMM1_26580).

## Reaction sequence 40
1) D-Galactose <=> alpha-D-Galactose (R10619, EC 5.1.3.3). Catalysed by aldose 1-epimerase: PspMM1_02080.
2) alpha-D-Galactose <=> alpha-D-Galactose 1-phosphate. ATP + alpha-D-Galactose <=> ADP + alpha-D-Galactose 1-phosphate (R01092, EC 2.7.1.6). Catalysed by galactokinase: galK_1 (PspMM1_02210), galK_2 (PspMM1_18150).
3) alpha-D-Galactose 1-phosphate + UDP-glucose <=> UDP-alpha-D-galactose + D-Glucose 1-phosphate. UDP-glucose + alpha-D-Galactose 1-phosphate <=> D-Glucose 1-phosphate + UDP-alpha-D-galactose (R00955, EC 2.7.7.12). Catalysed by UDPglucose--hexose-1-phosphate uridylyltransferase: PspMM1_02220, PspMM1_18160.
4) UDP-alpha-D-galactose <=> UDP-glucose. UDP-glucose <=> UDP-alpha-D-galactose (R00291, EC 5.1.3.2). Catalysed by UDP-glucose 4-epimerase: PspMM1_02230, galE-1 (PspMM1_04840), galE (PspMM1_18140).

## Reaction sequence 41
1) 3-Methyl-2-oxobutanoic acid + Acetyl-CoA <=> alpha-Isopropylmalate. alpha-Isopropylmalate + CoA <=> Acetyl-CoA + 3-Methyl-2-oxobutanoic acid + H2O (R01213, EC 2.3.3.13). Catalysed by 2-isopropylmalate synthase: leuA (PspMM1_30890).
2) alpha-Isopropylmalate => (2R,3S)-3-Isopropylmalate. alpha-Isopropylmalate <=> 2-Isopropylmaleate + H2O (R03968, EC 4.2.1.33). Catalysed by 3-isopropylmalate/(R)-2-methylmalate dehydratase large subunit: leuC (PspMM1_30870); 3-isopropylmalate/(R)-2-methylmalate dehydratase small subunit: leuD (PspMM1_30860). Then: (2R,3S)-3-Isopropylmalate <=> 2-Isopropylmaleate + H2O (R04001, EC 4.2.1.33). Catalysed by 3-isopropylmalate/(R)-2-methylmalate dehydratase large subunit: leuC; 3-isopropylmalate/(R)-2-methylmalate dehydratase small subunit: leuD.
3) (2R,3S)-3-Isopropylmalate <=> 4-Methyl-2-oxopentanoate. (2R,3S)-3-Isopropylmalate + NAD+ <=> (2S)-2-Isopropyl-3-oxosuccinate + NADH + H+ (R04426, EC 1.1.1.85). Catalysed by 3-isopropylmalate dehydrogenase: leuB (PspMM1_30880), PspMM1_38410. Then: 4-Methyl-2-oxopentanoate + CO2 <=> (2S)-2-Isopropyl-3-oxosuccinate (R01652). Non-enzymatic.

## Reaction sequence 42 (genes listed for only part of it)
1) Acetyl-CoA <=> Malonyl-CoA. ATP + Acetyl-CoA + HCO3- <=> ADP + Orthophosphate + Malonyl-CoA (R00742, EC 6.4.1.2). Catalysed by acetyl-CoA carboxylase, biotin carboxylase subunit: PspMM1_29270; acetyl-CoA carboxylase carboxyl transferase subunit alpha: accA (PspMM1_21860); acetyl-CoA carboxylase carboxyl transferase subunit beta: accD (PspMM1_22440); acetyl-CoA carboxylase biotin carboxyl carrier protein: accB (PspMM1_29280).
2) Malonyl-CoA <=> Malonyl-[acyl-carrier protein]. Malonyl-CoA + Acyl-carrier protein <=> CoA + Malonyl-[acyl-carrier protein] (R01626, EC 2.3.1.39). Catalysed by [acyl-carrier-protein] S-malonyltransferase: PspMM1_13370.
3) From the substrate of step 1: Acetyl-CoA <=> Acetyl-[acyl-carrier protein]. Reaction R01624. No gene is listed for this step.
4) Acetyl-[acyl-carrier protein] + Malonyl-[acyl-carrier protein] <=> Acetoacetyl-[acp]. Reaction R04355 (fabB, PspMM1_36390, fabF_1, fabF_2), as in step 1 of reaction sequence 1.
  Alternative to steps 3-4: Acetyl-CoA + Malonyl-[acyl-carrier protein] <=> Acetoacetyl-[acp]. Acetyl-CoA + Malonyl-[acyl-carrier protein] <=> Acetoacetyl-[acp] + CoA + CO2 (R10707, EC 2.3.1.180). Catalysed by 3-oxoacyl-[acyl-carrier-protein] synthase III: fabH (PspMM1_35140); acetoacetyl-[acyl-carrier protein] synthase: fabY (PspMM1_14660).

## Reaction sequence 43
1) D-Glucose 1-phosphate <=> UDP-glucose. UTP + D-Glucose 1-phosphate <=> Diphosphate + UDP-glucose (R00289, EC 2.7.7.9). Catalysed by UTP--glucose-1-phosphate uridylyltransferase: galU_1 (PspMM1_04790), galU_2 (PspMM1_13520), galU_3 (PspMM1_23920).

Name of this pathway: Metabolic pathways - Pseudoalteromonas sp. MM1
KEGG pathway psmm01100
